Lactobacillus fermentum strain NCC2970 (Tjmoutinho/Lactobacillus): Glycine, serine and threonine metabolism
Organism: Limosilactobacillus fermentum
18 reactions and 26 genes.
The model file names no subsystems; reactions are grouped by the subsystem or pathway that their identifiers have in BiGG, VMH, KEGG or MetaCyc, so a group may be only a fragment of its pathway.

- ATP + L-Aspartate ⇌ ADP + 4-Phospho-L-aspartate in the cytosol. ATP:L-aspartate 4-phosphotransferase (EC 2.7.2.4), encoded by 1613__SBML_DOTpSBML_DOT__peg_._1812 or 1613__SBML_DOTpSBML_DOT__peg_._1641.
- NADPH + H+ + 4-Phospho-L-aspartate → NADP + Phosphate + L-Aspartate4-semialdehyde in the cytosol. L-Aspartate-4-semialdehyde:NADP+ oxidoreductase (phosphorylating) (EC 1.2.1.11), encoded by 1613__SBML_DOTpSBML_DOT__peg_._1819 or 1613__SBML_DOTpSBML_DOT__peg_._1819.
- NAD + L-Homoserine ⇌ NADH + H+ + L-Aspartate4-semialdehyde in the cytosol. L-Homoserine:NAD+ oxidoreductase (EC 1.1.1.3), encoded by (1613__SBML_DOTpSBML_DOT__peg_._168 or 1613__SBML_DOTpSBML_DOT__peg_._1784) or (1613__SBML_DOTpSBML_DOT__peg_._168 or 1613__SBML_DOTpSBML_DOT__peg_._1784).
- NADP + L-Homoserine ⇌ NADPH + H+ + L-Aspartate4-semialdehyde in the cytosol. L-Homoserine:NADP+ oxidoreductase (EC 1.1.1.3), encoded by (1613__SBML_DOTpSBML_DOT__peg_._168 or 1613__SBML_DOTpSBML_DOT__peg_._1784) or (1613__SBML_DOTpSBML_DOT__peg_._168 or 1613__SBML_DOTpSBML_DOT__peg_._1784).
- ATP + Glycerate ⇌ ADP + H+ + 3-Phosphoglycerate in the cytosol. ATP:(R)-glycerate 3-phosphotransferase (EC 2.7.1.31), encoded by 1613__SBML_DOTpSBML_DOT__peg_._1418 or 1613__SBML_DOTpSBML_DOT__peg_._1905.
- NAD + 3-Phosphoglycerate ⇌ NADH + H+ + 3-Phosphonooxypyruvate in the cytosol. 3-Phospho-D-glycerate:NAD+ 2-oxidoreductase (EC 1.1.1.95), encoded by 1613__SBML_DOTpSBML_DOT__peg_._1705 or 1613__SBML_DOTpSBML_DOT__peg_._1850 or 1613__SBML_DOTpSBML_DOT__peg_._884.
- 2-Oxoglutarate + phosphoserine ⇌ L-Glutamate + 3-Phosphonooxypyruvate in the cytosol. 3-Phosphoserine:2-oxoglutarate aminotransferase (EC 2.6.1.52), encoded by 1613__SBML_DOTpSBML_DOT__peg_._1704.
- ATP + L-Homoserine ⇌ ADP + H+ + O-Phospho-L-homoserine in the cytosol. ATP:L-homoserine O-phosphotransferase (EC 2.7.1.39), encoded by 1613__SBML_DOTpSBML_DOT__peg_._169.
- H2O + O-Phospho-L-homoserine → Phosphate + L-Threonine in the cytosol. O-phospho-L-homoserine phosphate-lyase (adding water;L-threonine-forming) (EC 4.2.3.1, 4.2.99.2), encoded by 1613__SBML_DOTpSBML_DOT__peg_._167.
- Glycine + L-Arginine ⇌ Ornithine + Glycocyamine in the cytosol. L-Arginine:glycine amidinotransferase (EC 2.1.4.1), encoded by 1613__SBML_DOTpSBML_DOT__peg_._803.
- NADP + Choline ⇌ NADPH + H+ + Betaine aldehyde in the cytosol. rxn12191 (EC 1.1.1.-, 1.1.1.1), encoded by 1613__SBML_DOTpSBML_DOT__peg_._1108 or 1613__SBML_DOTpSBML_DOT__peg_._1213 or 1613__SBML_DOTpSBML_DOT__peg_._1783 or 1613__SBML_DOTpSBML_DOT__peg_._573 or 1613__SBML_DOTpSBML_DOT__peg_._633.
- NAD + Choline ⇌ NADH + H+ + Betaine aldehyde in the cytosol. choline dehydrogenase (EC 1.1.1.1), encoded by 1613__SBML_DOTpSBML_DOT__peg_._1108 or 1613__SBML_DOTpSBML_DOT__peg_._1213 or 1613__SBML_DOTpSBML_DOT__peg_._1783 or 1613__SBML_DOTpSBML_DOT__peg_._573 or 1613__SBML_DOTpSBML_DOT__peg_._633.
- H2O + Cystathionine → NH3 + L-Cysteine + 2-Oxobutyrate in the cytosol. L-cystathionine cysteine-lyase (deaminating; 2-oxobutanoate-forming) (EC 4.4.1.1), encoded by 1613__SBML_DOTpSBML_DOT__peg_._1947.
- L-Serine + H+ + H2S ⇌ H2O + L-Cysteine in the cytosol. L-serine hydro-lyase (adding hydrogen sulfide, L-cysteine-forming) (EC 4.2.1.22), encoded by 1613__SBML_DOTpSBML_DOT__peg_._1948.
- D-Serine → NH3 + Pyruvate in the cytosol. D-serine ammonia-lyase (EC 4.3.1.18), encoded by 1613__SBML_DOTpSBML_DOT__peg_._1673.
- L-Serine → NH3 + Pyruvate in the cytosol. L-serine ammonia-lyase (EC 4.2.1.13, 4.3.1.17, 4.3.1.19), encoded by 1613__SBML_DOTpSBML_DOT__peg_._1614 and 1613__SBML_DOTpSBML_DOT__peg_._1615.
- H2O + Glycine + 5-10-Methylenetetrahydrofolate ⇌ L-Serine + Tetrahydrofolate in the cytosol. 5,10-Methylenetetrahydrofolate:glycine hydroxymethyltransferase (EC 2.1.2.1), encoded by 1613__SBML_DOTpSBML_DOT__peg_._1380.
- Tetrahydrofolate + S-Aminomethyldihydrolipoylprotein → NH3 + 5-10-Methylenetetrahydrofolate + Dihydrolipolprotein in the cytosol. S-aminomethyldihydrolipoylprotein:(6S)-tetrahydrofolate aminomethyltransferase (ammonia-forming) (EC 2.1.2.10), encoded by 1613__SBML_DOTpSBML_DOT__peg_._1066.